Bacteroides sp. D1 (cgj-tang/MAMBO_MCMC_run): Terpenoid backbone biosynthesis
Organism: Bacteroides sp. D1
3 reactions and 2 genes.
The model file names no subsystems; reactions are grouped by the subsystem or pathway that their identifiers have in BiGG, VMH, KEGG or MetaCyc, so a group may be only a fragment of its pathway.

reaction | equation | compartment | EC | gene rule | PMID
4-hydroxy-3-methylbut-2-enyl diphosphate reductase (NADP), reversible | 1-hydroxy-2-methyl-2-(E)-butenyl 4-diphosphate + H+ + NADPH <-> Dimethylallyl diphosphate + H2O + NADP+ | cytosol | 1.17.1.2 | 0000000.0.peg.3230 | -
1-deoxy-D-xylulose reductoisomerase, reversible | 1-deoxy-D-xylulose 5-phosphate + H+ + NADPH <-> 2-C-methyl-D-erythritol 4-phosphate + NADP+ | cytosol | 1.1.1.267 | 0000000.0.peg.3332 | -
isopentenyl-diphosphateNAD(P)+ oxidoreductase | 1-hydroxy-2-methyl-2-(E)-butenyl 4-diphosphate + H+ + NADPH -> H2O + Isopentenyl diphosphate + NADP+ | cytosol | 1.17.1.2 | 0000000.0.peg.3230 | -